Naphthalene degradation in Klebsiella pneumoniae subsp pneumoniae KPNIH22
Subsystem of AGORA2 Klebsiella pneumoniae subsp pneumoniae KPNIH22, a genome-scale metabolic model of Klebsiella pneumoniae subsp pneumoniae KPNIH22, version 2.01. It holds 5 reactions and 3 genes.
Reactions are grouped by the subsystem they have in other AGORA2 strains.

reaction | equation | compartment | EC | gene rule | PMID
salicylate,NADH:oxygen oxidoreductase | 4-Hydroxymethylsalicylate + 2 proton + Nicotinamide adenine dinucleotide - reduced + O2 -> 4-Hydroxymethylcatechol + Carbon dioxide + Water + Nicotinamide adenine dinucleotide | cytoplasm | 1.14.13.1 | KPNIH22_RS17835 | -
salicylate,NADH:oxygen oxidoreductase | 2 proton + m-Cresotic acid + Nicotinamide adenine dinucleotide - reduced + O2 -> 4-Methylcatechol + Carbon dioxide + Water + Nicotinamide adenine dinucleotide | cytoplasm | 1.14.13.1 | KPNIH22_RS17835 | -
Spore photoproduct lyase (EC 4.1.99.-) | 2-Methylnaphthalene + Fumarate -> Naphthyl-2-methyl-succinic acid | cytoplasm | 4.1.99.- | WP_002916855.1 | -
Acetyl-CoA:acetoacetyl-CoA transferase, alpha subunit (EC 2.8.3.8) | Naphthyl-2-methyl-succinic acid + Succinyl-CoA <-> Naphthyl-2-methyl-succinyl-CoA + Succinate | cytoplasm | 2.8.3.- | KPNIH22_RS17665 and KPNIH22_RS17665 | -
salicylate,NADH:oxygen oxidoreductase | 3-Methylsalicylate + 2 proton + Nicotinamide adenine dinucleotide - reduced + O2 -> 3-Methylcatechol + Carbon dioxide + Water + Nicotinamide adenine dinucleotide | cytoplasm | 1.14.13.1 | KPNIH22_RS17835 | -

Genes: KPNIH22_RS17835, WP_002916855.1, KPNIH22_RS17665